Pathway: Biosynthesis of amino acids - Sphingosinithalassobacter sp. LHW66-3
KEGG pathway splw01230
Organism: Sphingosinithalassobacter sp. LHW66-3 (Prokaryotes > Bacteria > Alphaproteobacteria > Sphingosinithalassobacter)
Derived from the reference map by orthology, which does not show that the pathway is active here.
Only part of this genome's gene assignments is listed here.
Class: Pathway map

This map presents a modular architecture of the biosynthesis pathways of twenty amino acids, which may be viewed as consisting of the core part and its extensions. The core part is the KEGG module for conversion of three-carbon compounds from glyceraldehyde-3P to pyruvate, together with the pathways around serine and glycine. This KEGG module is the most conserved one in the KEGG MODULE database and is found in almost all the completely sequenced genomes. The extensions are the pathways containing the reaction modules RM001, RM033, RM032, and RM002 for biosynthesis of branched-chain amino acids (left) and basic amino acids (bottom), and the pathways for biosynthesis of histidine and aromatic amino acids (top right). It is interesting to note that the so-called essential amino acids that cannot be synthesized in human and other organisms generally appear in these extensions. Furthermore, the bottom extension of basic amino acids appears to be most divergent containing multiple pathways for lysine biosynthesis and multiple gene sets for arginine biosynthesis.

Reactions
  (2S,4S)-4-Hydroxy-2,3,4,5-tetrahydrodipicolinate => 2,3,4,5-Tetrahydrodipicolinate. 2,3,4,5-Tetrahydrodipicolinate + NAD+ + H2O <=> (2S,4S)-4-Hydroxy-2,3,4,5-tetrahydrodipicolinate + NADH + H+ (R04198, EC 1.17.1.8). Catalysed by 4-hydroxy-tetrahydrodipicolinate reductase: dapB (ACQ450_10670).
  (2S,4S)-4-Hydroxy-2,3,4,5-tetrahydrodipicolinate => 2,3,4,5-Tetrahydrodipicolinate. 2,3,4,5-Tetrahydrodipicolinate + NADP+ + H2O <=> (2S,4S)-4-Hydroxy-2,3,4,5-tetrahydrodipicolinate + NADPH + H+ (R04199, EC 1.17.1.8). Catalysed by 4-hydroxy-tetrahydrodipicolinate reductase: dapB.
  2,3,4,5-Tetrahydrodipicolinate => N-Succinyl-2-L-amino-6-oxoheptanedioate. Succinyl-CoA + 2,3,4,5-Tetrahydrodipicolinate + H2O <=> CoA + N-Succinyl-2-L-amino-6-oxoheptanedioate (R04365, EC 2.3.1.117). Catalysed by 2,3,4,5-tetrahydropyridine-2,6-dicarboxylate N-succinyltransferase: dapD (ACQ450_08545).
  L-Homoserine => O-Succinyl-L-homoserine. Succinyl-CoA + L-Homoserine <=> CoA + O-Succinyl-L-homoserine (R01777, EC 2.3.1.46). Catalysed by homoserine O-acetyltransferase/O-succinyltransferase: metX (ACQ450_10590).
  L-Cystathionine => L-Homocysteine. L-Cystathionine + H2O <=> L-Homocysteine + Ammonia + Pyruvate (R01286, EC 4.4.1.13). Catalysed by cysteine-S-conjugate beta-lyase: metC (ACQ450_08625).
  N-Acetyl-L-glutamate => N-Acetyl-L-glutamate 5-phosphate. ATP + N-Acetyl-L-glutamate <=> ADP + N-Acetyl-L-glutamate 5-phosphate (R02649, EC 2.7.2.8). Catalysed by acetylglutamate kinase: argB (ACQ450_08335).
  2-Dehydro-3-deoxy-D-arabino-heptonate 7-phosphate => 3-Dehydroquinate. 2-Dehydro-3-deoxy-D-arabino-heptonate 7-phosphate <=> 3-Dehydroquinate + Orthophosphate (R03083, EC 4.2.3.4). Catalysed by 3-dehydroquinate synthase: aroB (ACQ450_05905).
  D-Glyceraldehyde 3-phosphate <=> 3-Phospho-D-glyceroyl phosphate. D-Glyceraldehyde 3-phosphate + Orthophosphate + NAD+ <=> 3-Phospho-D-glyceroyl phosphate + NADH + H+ (R01061, EC 1.2.1.12). Catalysed by glyceraldehyde 3-phosphate dehydrogenase (phosphorylating): gap (ACQ450_03120).
  3-Phospho-D-glycerate <=> 2-Phospho-D-glycerate. 2-Phospho-D-glycerate <=> 3-Phospho-D-glycerate (R01518, EC 5.4.2.11). Catalysed by 2,3-bisphosphoglycerate-dependent phosphoglycerate mutase: gpmA (ACQ450_08240).
  Phosphoenolpyruvate => Pyruvate. ATP + Pyruvate <=> ADP + Phosphoenolpyruvate (R00200, EC 2.7.1.40). Catalysed by pyruvate kinase: pyk (ACQ450_08200).
  L-Methionine => S-Adenosyl-L-methionine. Orthophosphate + Diphosphate + S-Adenosyl-L-methionine <=> ATP + L-Methionine + H2O (R00177, EC 2.5.1.6). Catalysed by S-adenosylmethionine synthetase: metK (ACQ450_13130).
  Phenylpyruvate => L-Phenylalanine. L-Phenylalanine + 2-Oxoglutarate <=> Phenylpyruvate + L-Glutamate (R00694, EC 2.6.1.9). Catalysed by histidinol-phosphate aminotransferase: hisC (ACQ450_10600).
  3-(4-Hydroxyphenyl)pyruvate => L-Tyrosine. L-Tyrosine + 2-Oxoglutarate <=> 3-(4-Hydroxyphenyl)pyruvate + L-Glutamate (R00734, EC 2.6.1.9). Catalysed by histidinol-phosphate aminotransferase: hisC.
  3-(Imidazol-4-yl)-2-oxopropyl phosphate => L-Histidinol phosphate. L-Histidinol phosphate + 2-Oxoglutarate <=> 3-(Imidazol-4-yl)-2-oxopropyl phosphate + L-Glutamate (R03243, EC 2.6.1.9). Catalysed by histidinol-phosphate aminotransferase: hisC.
  L-Glutamate => L-Glutamine. ATP + L-Glutamate + Ammonia <=> ADP + Orthophosphate + L-Glutamine (R00253, EC 6.3.1.2). Catalysed by glutamine synthetase: glnA (ACQ450_14685).
  L-Glutamine => L-Glutamate. 2 L-Glutamate + NADP+ <=> L-Glutamine + 2-Oxoglutarate + NADPH + H+ (R00114, EC 1.4.1.13). Catalysed by glutamate synthase (NADPH) large chain: gltB (ACQ450_11205).
